C5-Branched dibasic acid metabolism in Citrobacter portucalensis
Subsystem of 1639133.19 (emmamglass/ProbioticsAndWomensHealth), a genome-scale metabolic model of Citrobacter portucalensis. It holds 3 reactions and 6 genes.
The model file names no subsystems; reactions are grouped by the subsystem or pathway that their identifiers have in BiGG, VMH, KEGG or MetaCyc, so a group may be only a fragment of its pathway.
Identifiers like cfd:CFNIH1_13715 are KEGG genes, often of other species, which seem to stand in for this genome's matching genes.

1. Itaconate--CoA ligase (ADP-forming), EC 6.2.1.5
   Itaconate + ATP + CoA <=> Itaconyl-CoA + ADP + Phosphate  (cytosol)
   Genes: cfd:CFNIH1_13715 or cma:Cmaq_1221 or cbra:A6J81_09445

2. L-threo-3-Methylaspartate ammonia-lyase, EC 4.3.1.2
   L-threo-3-Methylaspartate => Mesaconate + NH3  (cytosol)
   Genes: cyo:CD187_16565

3. L-threo-3-Methylaspartate carboxy-aminomethylmutase, EC 5.4.99.1
   L-threo-3-Methylaspartate <=> L-Glutamate  (cytosol)
   Genes: cbra:A6J81_09335 or cyo:CD187_16560

Genes: cfd:CFNIH1_13715, cma:Cmaq_1221, cbra:A6J81_09445, cyo:CD187_16565, cbra:A6J81_09335, cyo:CD187_16560